762966.3 (emmamglass/ProbioticsAndWomensHealth): Reactions with no subsystem
Organism: Parasutterella excrementihominis YIT 11859
97 reactions and 91 genes.
The model names genes by KEGG entries, such as dhd:Dhaf_3921. These are probably homologs, not this organism's own genes.

1. rxn03282, EC 1.1.1.1
   5beta-Cholestane-3alpha,7alpha,26-triol + NAD <-> 3alpha,7alpha-Dihydroxy-5beta-cholestan-26-al + NADH + H+  (cytosol)
   Genes: dhd:Dhaf_3921

2. 3alpha,7alpha-Dihydroxy-5beta-cholestan-26-al:NAD+ oxidoreductase, EC 1.2.1.3
   H2O + NAD + 3alpha,7alpha-Dihydroxy-5beta-cholestan-26-al <-> 3alpha,7alpha-Dihydroxy-5beta-cholestanate + NADH + 2 H+  (cytosol)
   Genes: sld:T261_0279

3. Histidinol dehydrogenase, EC 1.1.1.23
   H2O + 2 NAD + L-Histidinol <-> 2 NADH + 3 H+ + L-Histidine  (cytosol)
   Genes: bbay:A4V04_12540 or tpi:TREPR_3204

4. Protein biosynthesis
   0.5 L-Alanine + 0.25 L-Arginine + 0.5 L-Asparagine + 0.5 L-Aspartate + 0.05 L-Cysteine + 0.25 L-Glutamine + 0.5 L-Glutamate + 0.5 Glycine + 0.05 L-Histidine + 0.5 L-Isoleucine + 0.5 L-Leucine + 0.5 L-Lysine + 0.25 L-Methionine + 0.5 L-Phenylalanine + 0.25 L-Proline + 0.5 L-Serine + 0.5 L-Threonine + 0.05 L-Tryptophan + 0.25 L-Tyrosine + 0.5 L-Valine + H2O + 20 ATP -> Protein biosynthesis + 20 ADP + 20 Phosphate  (cytosol)

5. Biomass Reaction
   0.4 Protein biosynthesis + 0.15 RNA transcription + 0.05 DNA replication + 0.05 Lipid + 0.2 Cell Wall polymer + 0.2 Cofactor Pool + 20 H2O + 20 ATP -> Biomass + 20 ADP + 20 Phosphate  (cytosol)

6. R05617_c
   14 Farnesylfarnesylgeraniol + 37 1-4-Dihydroxy-2-naphthoate <-> 47 2dmmq7 + 27 CO2 + 14 PPi + 135 H+  (cytosol)
   Genes: bbay:A4V04_10360

7. Pled, EC 2.7.7.65
   2 GTP <-> cdiGMP + 2 PPi + 2 H+  (cytosol)
   Genes: tai:Taci_0355 or gba:J421_2715 or mam:Mesau_03856 or rpod:E0E05_07375 or psyo:PB01_00765 or caby:Cabys_1654 or bacq:DOE78_05485 or slac:SKTS_23530 or micg:GJV80_17860 or agi:FSB73_00360 or mas:Mahau_2374 or csn:Cyast_1025 or gsb:GSUB_10625 or acel:acsn021_32200 or pep:AQ505_20000 or mai:MICA_2186 or glo:Glov_1760

8. Phosphodiesterase (Misleading), EC 3.1.4.52
   H2O + cdiGMP <-> 5'-Phosphoguanylyl(3'->5')guanosine + H+  (cytosol)
   Genes: vcz:VAB027_2299

9. (S)-2-Acetolactate pyruvate-lyase (carboxylating), EC 2.2.1.6
   2-Hydroxyethyl-ThPP + Pyruvate <-> TPP + (2S)-2-hydroxy-2-methyl-3-oxobutanoate  (cytosol)
   Genes: rub:GBA63_11955 or bbay:A4V04_05730 or bbay:A4V04_05725

10. (S)-2-Aceto-2-hydroxybutanoate pyruvate-lyase (carboxylating), EC 2.2.1.6
   2-Oxobutyrate + 2-Hydroxyethyl-ThPP <-> 2-Aceto-2-hydroxybutanoate + TPP  (cytosol)
   Genes: rub:GBA63_11955 or bbay:A4V04_05730 or bbay:A4V04_05725

11. 2-Acetolactate pyruvate-lyase (carboxylating), EC 2.2.1.6
   Pyruvate + 2-Hydroxyethyl-ThPP <-> TPP + ALCTT  (cytosol)
   Genes: rub:GBA63_11955 or bbay:A4V04_05730 or bbay:A4V04_05725

12. tRNA containing 5-carboxymethylaminomethyl-2-thiouridine:oxygenoxidoreductase, EC 1.5.3.-
   tRNA containing cnm5s2U + H2O + O2 <-> Glyoxalate + tRNA containing 5-aminomethyl-2-thiouridine + H2O2  (cytosol)
   Genes: bbay:A4V04_12475

13. S-adenosyl-L-methionine:tRNA 5-methylaminomethyl-2-thiouridinemethyltransferase, EC 2.1.1.61
   tRNA containing 5-aminomethyl-2-thiouridine + S-Adenosyl-L-methionine <-> tRNA containing 5-methylaminomethyl-2-thiouridylate + S-Adenosyl-homocysteine + H+  (cytosol)
   Genes: bbay:A4V04_12475

14. tRNA-guanine:queuine tRNA-ribosyltransferase, EC 2.4.2.29
   Base Q + tRNA guanine <-> tRNA queuine + Guanine  (cytosol)
   Genes: psf:PSE_3210 or bbay:A4V04_06880

15. ATP:N-acetyl-D-glucosamine 1-phosphotransferase, EC 2.7.1.162
   N-Acetyl-beta-D-glucosamine + ATP <-> 2-acetamido-2-deoxy-1-O-phosphonato-alpha-D-glucopyranose + ADP + H+  (cytosol)
   Genes: mbas:ALGA_0544 or bbay:A4V04_08595 or aak:AA2016_0761

16. (FeFe)-hydrogenase, EC 1.12.7.2, 1.12.99.-
   2 H+ + 2 Reducedferredoxin <-> 2 Oxidizedferredoxin + H2  (cytosol)
   Genes: bbay:A4V04_04850 or crx:CRECT_1405 or dte:Dester_0140

17. 2-oxoglutarate synthase, EC 1.2.7.3
   CO2 + H+ + Succinyl-CoA + Reducedferredoxin <-> CoA + 2-Oxoglutarate + Oxidizedferredoxin  (cytosol)
   Genes: cst:CLOST_1474

18. RXN-11281
   neryl cation <-> alpha-terpinyl cation + H2  (cytosol)

19. RXN-11289
   Isopentenyldiphosphate + DMAPP + H2 <-> PPi + 4 H+ + neryl diphosphate  (cytosol)

20. RXN-11280
   neryl diphosphate + 3 H+ <-> neryl cation + PPi  (cytosol)

21. rxn41598_c, EC 1.18.6.2
   12 Reduced-ferredoxins + 40 H2O + 40 ATP + N2 <-> 12 Oxidized-ferredoxins + 40 ADP + 40 Phosphate + 2 NH3 + 26 H+ + 3 H2  (cytosol)

22. RXN-11287
   alpha-terpinyl cation <-> (-)-beta-Phellandrene + H+  (cytosol)

23. Dihydrolipoamide Dehydrogenase, EC 1.8.1.4
   Dihydrolipoamide + NAD <-> Lipoamide + NADH + H+  (cytosol)
   Genes: bbay:A4V04_02980

24. 3-Methyl-2-Oxobutanoate:Lipoamide Oxidoreductase(Decarboxylating And Acceptor-2-Methylpropanoylating), EC 1.2.4.4
   H+ + 3-Methyl-2-oxobutanoate + Lipoamide -> S-(2-Methylpropionyl)-dihydrolipoamide + CO2  (cytosol)
   Genes: phm:PSMK_10410

25. 2-oxoisovalerate dehydrogenase, putative / 3-methyl-2-oxobutanoate dehydrogenase, putative / branched-chain alpha-keto acid dehydrogenase E1 alpha subunit, putative, EC 1.2.4.4
   2-Oxo-3-methylvalerate + H+ + Lipoamide <-> S-(2-Methylbutanoyl)-dihydrolipoamide + CO2  (cytosol)
   Genes: phm:PSMK_10410

26. 1.3.1.10-RXN, EC 1.3.1.104, 1.3.1.39
   Acyl-[acyl-carrier protein] + NADP <-> trans-2,3-Dehydroacyl-[acyl-carrier protein] + NADPH + H+  (cytosol)
   Genes: bbay:A4V04_01190 or bbay:A4V04_04825

27. Protein N6 Octanoyl Lysine Sulfur Sulfurtransferase
   2 S + Protein N6-(octanoyl)lysine + S-Adenosyl-L-methionine <-> Protein N6-(lipoyl)lysine + L-Methionine + H+ + 5'-Deoxyadenosine  (cytosol)
   Genes: bbay:A4V04_10365

28. NADH:(quinone-acceptor) oxidoreductase, EC 1.6.5.2
   Vitamin K + NADH + H+ <-> Reduced Vitamin K + NAD  (cytosol)
   Genes: bact:AB656_01395 or lac:LBA1001 or lhr:R0052_06525 or ahs:AHALO_2528 or sutk:FG381_02740

29. 3'(2'),5'-BISPHOSPHATE-NUCLEOTIDASE-RXN, EC 3.1.3.7
   Adenosine 3-5-bisphosphate + H2O -> Phosphate + AMP  (cytosol)
   Genes: dal:Dalk_2742 or bbay:A4V04_03220

30. ATP:adenylylsulfate 3'-phosphotransferase, EC 2.7.1.25
   Adenylylselenate + ATP <-> 3'-Phosphoadenylylselenate + ADP + H+  (cytosol)
   Genes: nio:NITINOP_1277 or brk:CWS35_01960 or rpe:RPE_1761 or bja:bll1475

31. (5-L-Glutamyl)-Peptide:Se-Methylselenocysteine 5-Glutamyltransferase, EC 2.3.2.2
   Se-Methylselenocysteine + (5-L-Glutamyl)-peptide <-> 5-L-Glutamyl-Se-methylselenocysteine + Peptide  (cytosol)
   Genes: sutt:SUTMEG_06500

32. gamma-glutamyltranspeptidase family protein, EC 2.3.2.2
   Leukotriene C4 + H2O <-> LTD4 + 2-Aminoglutaric acid  (cytosol)
   Genes: sutt:SUTMEG_06500

33. Gamma Glutamyl Beta Aminopropiononitrile Amidohydrolase
   2-Aminoglutaric acid + H+ + L-3-Cyanoalanine -> gamma-Glutamyl-3-aminopropiononitrile + H2O + CO2  (cytosol)
   Genes: sutt:SUTMEG_06500

34. Hydrogen Sulfide Nadp Oxidoreductase
   3 H2O + NADP + H2S <-> NADPH + 5 H+ + Sulfite  (cytosol)
   Genes: mbg:BN140_1067 or rpc:RPC_0660

35. O3-Acetyl-L-serine acetate-lyase (adding hydrogen sulfide), EC 2.5.1.47, 2.5.1.49
   H2S2O3 + O-Acetyl-L-serine + trdrd <-> Acetate + H+ + Sulfite + L-Cysteine + trdox  (cytosol)
   Genes: emt:CPZ25_018580

36. N-Acetylmuramoyl-Ala amidohydrolase, EC 3.5.1.28
   N-Acetylmuramoyl-Ala + H2O <-> N-Acetyl-D-muramoate + L-Alanine  (cytosol)
   Genes: cth:Cthe_0605 or jeh:EJN90_06415 or thet:F1847_00260 or rua:D1823_01155 or bbay:A4V04_00975

37. CTP:tRNA cytidylyltransferase, EC 2.7.7.72
   tRNA with a 3' cytidine + CTP <-> tRNA with a 3' CC + PPi + H+  (cytosol)
   Genes: bbay:A4V04_09235 or mkc:kam1_162

38. ATP:tRNA adenylyltransferase, EC 2.7.7.72
   tRNA with a 3' CC + ATP <-> tRNA with a 3' CCA end + PPi + H+  (cytosol)
   Genes: bbay:A4V04_09235 or mkc:kam1_162

39. dTDPglucose 4-epimerase, EC 5.1.3.2
   dTDPglucose <-> dTDP-galactose  (cytosol)
   Genes: bbay:A4V04_00750 or sbs:Sbal117_3016

40. UDP-N-acetyl-D-glucosamine:protein-O-beta-N-acetyl-D-glucosaminyl transferase, EC 2.4.1.255
   [Protein]-L-serine + UDP-N-acetylglucosamine <-> [Protein]-3-O-(N-acetyl-D-glucosaminyl)-L-serine + UDP  (cytosol)
   Genes: pvr:PverR02_26045

41. Aconitate Hydratase, Glyoxysome, EC 4.2.1.3
   Citrate <-> Isocitrate  (cytosol)
   Genes: hyf:DTO96_101282

42. Os03g0599800 protein, EC 5.4.99.30
   UDP-L-arabinofuranose <-> UDP-L-arabinose  (cytosol)
   Genes: bbay:A4V04_01950

43. 4-(phosphonooxy)threonine:NAD oxidoreductase, EC 1.1.1.262
   NAD + 4-(Phosphonooxy)-threonine -> NADH + CO2 + 3-Amino-2-oxopropyl phosphate  (cytosol)
   Genes: rhj:HZY79_12550

44. B-Galactosidase, EC 3.2.1.108, 3.2.1.23
   D-Glucose + Galactose -> LACT + H2O  (cytosol)
   Genes: lrs:PX52LOC_03356

45. [enzyme]-S-sulfanylcysteine:tRNA-uridine sulfurtransferase(ATP-hydrolysing), EC 2.8.1.4
   tRNA uridine + C15812 + ATP <-> tRNA containing s2U + C15811 + PPi + AMP  (cytosol)
   Genes: rrd:RradSPS_1358 or bbay:A4V04_12325

46. Monocarboxylic acid amide amidohydrolase, EC 3.5.1.4
   Monocarboxylic acid amide + H2O <-> NH3 + Carboxylic acid  (cytosol)
   Genes: bbay:A4V04_08635 or lagg:B0E33_10030

47. rxn03431, EC 1.1.2.8
   NA 1986 + Pyrroloquinoline-quinone -> PQQH2 + 2-Propyn-1-al  (cytosol)
   Genes: alb:AEB_P3030

48. 2-Propyn-1-al:NAD+ oxidoreductase, EC 1.2.1.3
   H2O + NAD + 2-Propyn-1-al <-> Propynoate + NADH + 2 H+  (cytosol)
   Genes: sld:T261_0279

49. Acylphosphatase, EC 3.6.1.7
   H2O + 1,3-Bisphospho-D-glycerate -> Phosphate + H+ + 3-Phosphoglycerate  (cytosol)
   Genes: pecq:AD017_30410

50. 2-dehydro-L-idonate:NADP+ 5-oxidoreductase, EC 1.1.1.274
   2-Dehydro-D-galactonate + NADP <-> 2,5-diketo-D-gluconate + NADPH + H+  (cytosol)
   Genes: ash:AL1_06540

51. Atp:L-Selenomethione S-Adenosyltransferase, EC 2.5.1.6
   H2O + ATP + Selenomethionine <-> Se-Adenosylselenomethionine + Phosphate + PPi + H+  (cytosol)
   Genes: bbay:A4V04_09265

52. Nicotinate Nucleotide Pyrophosphate Phosphoribosyltransferase Carboxylating
   H+ + 5 PRPP + 3 Quinolinate -> 6 PPi + 13 CO + 3 Nicotinate ribonucleotide  (cytosol)
   Genes: thh:CDI07_00110

53. acetyl-CoA:phosphinothricin N-acetyltransferase, EC 2.3.1.183
   L-2-Amino-4-(hydroxymethylphosphinyl)butanoate + Acetyl-CoA <-> N-Acetylphinothricin + CoA + H+  (cytosol)
   Genes: ag:CAA35093

54. UDP-glucose:ditrans,octacis-undecaprenyl-phosphate glucose phosphotransferase, EC 2.7.8.31
   (2Z,6Z,10Z,14Z,18Z,22Z,26Z,30Z,34E,38E)-3,7,11,15,19,23,27,31,35,39,43-undecamethyltetratetraconta-2,6,10,14,18,22,26,30,34,38,42-undecaen-1-yl phosphate + UDP-glucose <-> alpha-D-Glucopyranosyl-diphospho-ditrans,octacis-undecaprenol + UMP  (cytosol)
   Genes: bfs:BF9343_2695

55. alcohol dehydrogenase [NAD(P)+], EC 1.1.1.71
   Fenchyl alcohol + NADP + H+ <-> (S)-(-)-Citronellal + NADPH  (cytosol)

56. Aldehyde Dehydrogenase [Nad(P)+], EC 1.2.1.5
   H2O + NADP + (S)-(-)-Citronellal <-> NADPH + Decanoate  (cytosol)

57. Methylenetetrahydrofolate Reductase 1 (Mthfr1), EC 1.5.1.20, 1.7.99.5
   5-10-Methylenetetrahydrofolate + FADH2 <-> FAD + 5-Methyltetrahydrofolate  (cytosol)

58. RNA transcription
   0.5 CTP + 0.5 UTP + 2 ATP + 0.5 GTP + H2O -> RNA transcription + 2 ADP + 2 Phosphate + PPi  (cytosol)

59. diacylglycerol kinase (n-C14:0), EC 2.7.1.107
   1,2-Diacyl-sn-glycerol ditetradecanoyl + ATP <-> 1,2-ditetradecanoyl-sn-glycerol 3-phosphate + ADP  (cytosol)

60. CDP-Diacylglycerol pyrophostatase (n-C14:0), EC 3.6.1.26
   CDP-1,2-ditetradecanoylglycerol + H2O <-> CMP + H+ + 1,2-ditetradecanoyl-sn-glycerol 3-phosphate  (cytosol)

61. 1-tetradecanoyl-sn-glycerol 3-phosphate O-acyltransferase (n-C14:0), EC 2.3.1.51
   1-tetradecanoyl-sn-glycerol 3-phosphate + H+ + Myristoyl-ACP <-> 1,2-ditetradecanoyl-sn-glycerol 3-phosphate + ACP  (cytosol)

62. glycerol-3-phosphate acyltransferase (C14:0), EC 2.3.1.15
   Glycerol-3-phosphate + Myristoyl-ACP <-> 1-tetradecanoyl-sn-glycerol 3-phosphate + ACP  (cytosol)

63. DNA replication
   dATP + 0.5 dCTP + TTP + 0.5 dGTP + 4 ATP + H2O -> DNA replication + 4 ADP + 4 Phosphate + PPi  (cytosol)

64. Cofactor Pool
   0.005 Mn2+ + 0.005 Mg + 0.005 Na+ + 0.005 K+ + 0.005 BIOT + 0.005 PAN + 0.005 Pyridoxol + 0.005 Folate + 0.005 Nicotinamide + 0.005 ABEE + 0.005 Riboflavin + 0.005 Thiamin + 0.005 Co2+ + 0.005 Ca2+ + 0.005 Fe2+ + 0.005 Cl- + 0.005 Acetyl-CoA + 0.0005 CoA + 0.0005 FAD + 0.005 NAD + 0.005 NADH + 0.005 NADP + 0.005 NADPH + 0.005 ATP + 0.005 ADP + 0.5 Phosphate + 0.005 PPi + 0.005 GTP + 0.005 GDP -> Cofactor Pool  (cytosol)

65. Peptidoglycan synthesis
   Undecaprenyl-diphospho-N-acetylmuramoyl-(N-acetylglucosamine)-L-alanyl-gamma-D-glutamyl-L-lysyl-D-alanyl-D-alanine + Undecaprenyl-diphospho-N-acetylmuramoyl--N-acetylglucosamine-L-ala-D-glu-meso-2-6-diaminopimeloyl-D-ala-D-ala + 4 ATP + H2O -> generic peptidoglycan (mass) + Bactoprenyl diphosphate + 0.5 D-Alanine + 4 ADP + 4 Phosphate  (cytosol)

66. Gram positive cell wall biosynthesis
   0.05 Teichoic acid + 1.5 generic peptidoglycan (mass) -> Cell Wall polymer  (cytosol)

67. Sodium Pump, EC 3.6.3.9, 7.2.2.l
   3 Na+ [extracellular] + H2O [extracellular] + ATP [cytosol] + 2 K+ [extracellular] <-> ADP [cytosol] + Phosphate [cytosol] + H+ [cytosol] + 2 K+ [cytosol] + 3 Na+ [cytosol]

68. CDP-Diacylglycerol pyrophostatase (n-C16:0), EC 3.6.1.26
   CDP-1,2-dihexadecanoylglycerol + H2O <-> 1,2-dihexadecanoyl-sn-glycerol 3-phosphate + CMP + H+  (cytosol)

69. Phospholipase A1 (phosphatidate, n-C16:0) (periplasm), EC 3.1.1.32
   H2O + 1,2-dihexadecanoyl-sn-glycerol 3-phosphate <-> H+ + Palmitate + 2-hexadecanoyl-sn-glycerol 3-phosphate  (cytosol)

70. Lysophospholipase L2 (2-acylglycerophosphotidate, n-C16:0), EC 3.1.1.5
   2-hexadecanoyl-sn-glycerol 3-phosphate + H2O <-> 2 H+ + Glycerol-3-phosphate + Palmitate  (cytosol)

71. Phosphatidylglycerol synthase (n-C16:0), EC 2.7.8.5
   CDP-1,2-dihexadecanoylglycerol + Glycerol-3-phosphate <-> Phosphatidylglycerophosphate dihexadecanoyl + CMP  (cytosol)

72. Lipid composition
   0.005 Phosphatidylglycerol dioctadecanoyl + 0.005 Phosphatidylglycerophosphate ditetradecanoyl + 0.005 Phosphatidylglycerophosphate dihexadecanoyl + 0.005 Diglucosyl-1,2 dipalmitoylglycerol + 0.005 Diglucosyl-1,2 dimyristoylglycerol + 0.005 Monoglucosyl-1,2 dipalmitoylglycerol + 0.005 Monoglucosyl-1,2 dimyristoylglycerol -> Lipid  (cytosol)

73. Phosphatidylglycerol synthase (n-C14:0), EC 2.7.8.5
   Glycerol-3-phosphate + CDP-1,2-ditetradecanoylglycerol <-> Phosphatidylglycerophosphate ditetradecanoyl + CMP  (cytosol)

74. Lysophospholipase L2 (2-acylglycerophosphotidate, n-C18:0), EC 3.1.1.5
   H2O + 2-octadecanoyl-sn-glycerol 3-phosphate <-> 2 H+ + Glycerol-3-phosphate + ocdca  (cytosol)

75. Phospholipase A1 (phosphatidate, n-C18:0) (periplasm), EC 3.1.1.32
   1,2-dioctadecanoyl-sn-glycerol 3-phosphate + H2O <-> 2-octadecanoyl-sn-glycerol 3-phosphate + H+ + ocdca  (cytosol)

76. fatty acid synthase (n-C18:0)
   2 NADPH + 3 H+ + Malonyl-CoA + Palmitate -> H2O + 2 NADP + CoA + CO2 + ocdca  (cytosol)

77. diacylglycerol kinase (n-C16:0), EC 2.7.1.107
   ATP + 1,2-Diacyl-sn-glycerol dihexadecanoyl <-> ADP + 1,2-dihexadecanoyl-sn-glycerol 3-phosphate  (cytosol)

78. palmitoyl-UDP-glucosyltransferase (monoglucosyl)
   1,2-Diacyl-sn-glycerol dihexadecanoyl + UDP-glucose <-> UDP + Monoglucosyl-1,2 dipalmitoylglycerol  (cytosol)

79. palmitoyl-UDP-glucosyltransferase (diglucosyl)
   Monoglucosyl-1,2 dipalmitoylglycerol + UDP-glucose <-> Diglucosyl-1,2 dipalmitoylglycerol + UDP  (cytosol)

80. myristoyl-UDP-glucosyltransferase (monoglucosyl)
   UDP-glucose + 1,2-Diacyl-sn-glycerol ditetradecanoyl <-> UDP + Monoglucosyl-1,2 dimyristoylglycerol  (cytosol)

81. myristoyl-UDP-glucosyltransferase (diglucosyl)
   Monoglucosyl-1,2 dimyristoylglycerol + UDP-glucose <-> Diglucosyl-1,2 dimyristoylglycerol + UDP  (cytosol)

82. protoporphyrinogen oxidase (anaerobic), EC 1.3.3.4
   3 Fumarate + ProtoporphyrinogenIX <-> 3 Succinate + Protoporphyrin  (cytosol)

83. Protoporphyrinogen oxidase, EC 1.3.3.4
   3 O2 + 6 H+ + ProtoporphyrinogenIX <-> 6 H2O + Protoporphyrin  (cytosol)

84. Deoxycytidine kinase, EC 2.7.1.74
   ATP + Deoxycytidine -> H+ + dCMP + dGDP  (cytosol)

85. Teichoic acid biosynthesis
   N-Acetyl-beta-D-mannosaminyl-1,4-N-acetyl-D- glucosaminyldiphosphoundecaprenol + CDPglycerol -> CMP + Teichoic acid  (cytosol)

86. rxn40643_c, EC 1.14.14.47
   4 O2 + 2 L-Arginine + 4 H+ + 3 Reduced-flavodoxins <-> 4 H2O + 2 Citrulline + 2 NO + 3 Oxidized-flavodoxins  (cytosol)

87. FA_Synth
   H2O + 7 ATP + 14 NADPH + 8 Acetyl-CoA + 6 H+ -> 14 NADP + 7 ADP + 7 Phosphate + 8 CoA + Palmitate  (cytosol)

88. biotin carboxylase, EC 6.3.4.14
   ATP + H2CO3 + Holo-[carboxylase] <-> ADP + Phosphate + H+ + Carboxybiotin-carboxyl-carrier protein  (cytosol)
   Genes: bbay:A4V04_07700

89. Acetyl-Coa Carboxylase (Biotin-Dependent), EC 6.4.1.2
   Acetyl-CoA + Carboxybiotin-carboxyl-carrier protein <-> Malonyl-CoA + Holo-[carboxylase]  (cytosol)
   Genes: bbay:A4V04_03490 or bbay:A4V04_06650

90. B-Ketoacyl Synthetase (Octadecanoate)
   16 NADPH + Acetyl-CoA + 23 H+ + 8 Malonyl-CoA -> ocdca + 7 H2O + 16 NADP + 9 CoA + 8 CO2  (cytosol)

91. B-Ketoacyl Synthetase (Palmitate, N-C16:0)
   14 NADPH + Acetyl-CoA + 20 H+ + 7 Malonyl-CoA -> 6 H2O + 14 NADP + 8 CoA + 7 CO2 + Palmitate  (cytosol)

92. Nitrite:(acceptor) oxidoreductase, EC 1.7.99.4
   H2O + Nitrite + 2 Cytochrome c3+ <-> Nitrate + 3 H+ + 2 Cytochrome c2+  (cytosol)
   Genes: bbay:A4V04_10975 or bbay:A4V04_10970 or bbay:A4V04_10980 or plh:VT85_10170 or bbay:A4V04_07810 or elp:P12B_c1661

93. Cytochrome C Oxidase, EC 1.7.2.1, 1.9.3.1
   O2 + 4 H+ + 4 Cytochrome c2+ <-> 2 H2O + 4 Cytochrome c3+  (cytosol)
   Genes: hhy:Halhy_4875

94. 4-Aminobenzoate Hydroxylase, EC 1.14.13.27
   NADH-P-OR-NOP + O2 + 2 H+ + ABEE <-> p-Aminophenol + NAD(P)+ + H2O + CO2  (cytosol)

95. Pyrroline-5-Carboxylic Acid Dehydrogenase, EC 1.5.1.12
   2 H2O + 1-Pyrroline-5-carboxylate + NAD(P)+ <-> L-Glutamate + H+ + NADH-P-OR-NOP  (cytosol)

96. cardiolipin hydrolase (periplasm, n-C18:0)
   cardiolipin tetraoctadecanoyl + H2O <-> 1,2-dioctadecanoyl-sn-glycerol 3-phosphate + Phosphatidylglycerol dioctadecanoyl  (cytosol)

97. cardiolipin synthase (periplasmic, n-C18:0)
   2 Phosphatidylglycerol dioctadecanoyl <-> Glycerol + cardiolipin tetraoctadecanoyl  (cytosol)

Genes: bbay:A4V04_07700, dhd:Dhaf_3921, bbay:A4V04_12540, tpi:TREPR_3204, bbay:A4V04_10360, tai:Taci_0355, gba:J421_2715, mam:Mesau_03856, rpod:E0E05_07375, psyo:PB01_00765, caby:Cabys_1654, bacq:DOE78_05485, slac:SKTS_23530, micg:GJV80_17860, agi:FSB73_00360, mas:Mahau_2374, csn:Cyast_1025, gsb:GSUB_10625, acel:acsn021_32200, pep:AQ505_20000, mai:MICA_2186, glo:Glov_1760, rub:GBA63_11955, bbay:A4V04_05730, bbay:A4V04_05725, bbay:A4V04_12475, psf:PSE_3210, bbay:A4V04_06880, mbas:ALGA_0544, bbay:A4V04_08595, aak:AA2016_0761, bbay:A4V04_04850, crx:CRECT_1405, dte:Dester_0140, bbay:A4V04_02980, bbay:A4V04_03490, bbay:A4V04_06650, bbay:A4V04_01190, bbay:A4V04_04825, bbay:A4V04_10975, bbay:A4V04_10970, bbay:A4V04_10980, plh:VT85_10170, bbay:A4V04_07810, elp:P12B_c1661, vcz:VAB027_2299, bbay:A4V04_10365, bact:AB656_01395, lac:LBA1001, lhr:R0052_06525, ahs:AHALO_2528, sutk:FG381_02740, dal:Dalk_2742, bbay:A4V04_03220, nio:NITINOP_1277, brk:CWS35_01960, rpe:RPE_1761, bja:bll1475, sutt:SUTMEG_06500, cst:CLOST_1474, mbg:BN140_1067, rpc:RPC_0660, cth:Cthe_0605, jeh:EJN90_06415, thet:F1847_00260, rua:D1823_01155, bbay:A4V04_00975, bbay:A4V04_09235, mkc:kam1_162, bbay:A4V04_00750, sbs:Sbal117_3016, pvr:PverR02_26045, hyf:DTO96_101282, bbay:A4V04_01950, rhj:HZY79_12550, emt:CPZ25_018580, lrs:PX52LOC_03356, rrd:RradSPS_1358, bbay:A4V04_12325, bbay:A4V04_08635, lagg:B0E33_10030, alb:AEB_P3030, pecq:AD017_30410, ash:AL1_06540, phm:PSMK_10410, bbay:A4V04_09265, hhy:Halhy_4875, sld:T261_0279, thh:CDI07_00110, ag:CAA35093, bfs:BF9343_2695